AGORA2 Pseudomonas aeruginosa 18A: Fructose and mannose metabolism
Organism: Pseudomonas aeruginosa 18A
15 reactions and 32 genes.
Reactions are grouped by the subsystem they have in other AGORA2 strains.

reaction | equation | compartment | EC | gene rule | PMID
ETLPT: ATP:erythritol 4-phosphotransferase | ATP + Erythritol <=> ADP + D-Erythritol 4-phosphate | cytoplasm | - | WP_003163294.1 or PA18A_RS32050 or WP_003162438.1 or WP_003092168.1 or PA18A_RS32035 or WP_003161805.1 | -
FBA2: D-Fructose 1-Phosphate D-Glyceraldehyde-3-Phosphate-Lyase | D-Fructose 1-phosphate <=> Dihydroxyacetone phosphate + D-Glyceraldehyde | cytoplasm | 4.1.2.13 | PA18A_RS12560 | -
RMPA: Rhamnulose-1-phosphate aldolase | L-Rhamnulose 1-phosphate <=> Dihydroxyacetone phosphate + (S)-lactaldehyde | cytoplasm | 4.1.2.19 | PA18A_RS31880 | -
TRIOK: Triokinase | ATP + D-Glyceraldehyde => ADP + Glyceraldehyde 3-phosphate + H+ | cytoplasm | 2.7.1.28 | PA18A_RS29500 | -
FBP26: Fructose-2, 6-Bisphosphate 2-Phosphatase | beta-D-fructofuranose 2,6-bisphosphate(4-) + H2O => D-Fructose 6-phosphate + phosphate | cytoplasm | 3.1.3.46 | WP_003106611.1 | -
F6PE4PL: D-Fructose-6-phosphate D-erythrose-4-phosphate-lyase | D-Fructose 6-phosphate + phosphate => Acetyl phosphate + D-Erythrose 4-phosphate + H2O | cytoplasm | 4.1.2.22 | PA18A_RS31880 | -
M1PD: mannitol-1-phosphate 5-dehydrogenase | D-Mannitol 1-phosphate + NAD+ <=> D-Fructose 6-phosphate + H+ + NADH | cytoplasm | 1.1.1.17 | - | -
MAN6PI: Mannose-6-Phosphate Isomerase | D-Mannose 6-phosphate <=> D-Fructose 6-phosphate | cytoplasm | 5.3.1.8 | PA18A_RS11270 or WP_003162721.1 or PA18A_RS23475 or PA18A_RS34885 or PA18A_RS23320 | -
FK: Fucokinase | ATP + L-fucose => ADP + L-Fucose 1-phosphate + H+ | cytoplasm | 2.7.1.52 | PA18A_RS12035 or WP_003161906.1 | -
MAN1PT2: Mannose-1-Phosphate Guanylyltransferase (GDP) | GDP + H+ + D-Mannose 1-phosphate => GDP-alpha-D-mannose(2-) + phosphate | cytoplasm | 2.7.7.22 | PA18A_RS23320 or PA18A_RS34885 or PA18A_RS34885 or PA18A_RS23320 | -
ALGD: GDP-D-mannose:NAD+ 6-oxidoreductase | GDP-alpha-D-mannose(2-) + H2O + 2 NAD+ <=> GDP-D-mannuronate + 3 H+ + 2 NADH | cytoplasm | 1.1.1.132 | WP_003110461.1 or PA18A_RS23625 or PA18A_RS23625 or WP_003110461.1 | -
GMAND: GDP-D-Mannose Dehydratase | GDP-alpha-D-mannose(2-) => GDP-4-dehydro-6-deoxy-alpha-D-mannose(2-) + H2O | cytoplasm | 4.2.1.47 | PA18A_RS23330 or PA18A_RS23325 or WP_003096890.1 | -
PMANM: Phosphomannomutase | D-Mannose 1-phosphate <=> D-Mannose 6-phosphate | cytoplasm | 5.4.2.8 | PA18A_RS21595 or WP_031639283.1 or PA18A_RS28650 | -
SCALDOR: salicylaldehyde:NAD+ oxidoreductase | H2O + NAD+ + Salicylaldehyde <=> 2 H+ + NADH + Salicylic acid, o-Hydroxybenzoic acid | cytoplasm | - | PA18A_RS32170 or WP_003111187.1 or WP_003163305.1 or PA18A_RS16525 or WP_003102868.1 | -
XYLI2: xylose isomerase | D-glucose <=> D-Fructose | cytoplasm | 5.3.1.5 | PA18A_RS34275 or WP_003100194.1 | -